Organism: Saccharomyces cerevisiae
Category: Metabolic

Description:
The biosynthesis of cardiolipin (CL) begins in the endoplasmic reticulum. Glycerone phosphate interacts with an NADPH resulting in the release of NADP and glycerol 3-phosphate. Glycerol 3-phosphate reacts with glycerol-3-phosphate O-acyltransferase resulting in the release of 1-acyl-sn-glycerol 3-phosphate (lysophosphatidic acid or LysoPA). The resulting compound reacts with an acyl-CoA via lysophosphatidate acyltransferase, resulting in the release of a phosphatidic acid (PA or 1,2-diacyl-sn-glycerol 3-phosphate). Phosphatidic acid is transported to the mitochondrial outer membrane. Once in, it gets transported into the mitochondrial inner membrane. The phosphatidic acid reacts with cytidine triphosphate through a phosphatidate cytidyltransferase resulting in the release of a CDP-diacylglycerol (CDP-DG). The resulting compound reacts with a glycerol 3-phosphate through a CDP-diacylglycerol-glycerol-3-phosphate 3-phosphatidyltransferase resulting in the release of cytidine monophosphate and phosphatidylglycerophosphate (PGP). PGP reacts with phosphatidylglycerophosphatase GEP4 resulting in the release of phosphatidylglycerol (PG). PG reacts with a CDP-DG through a cardiolipin synthase resulting in the release of CL and cytidine monophosphate. Cardiolipin remodelling begins with the removal of an acyl chain to form 1-monolysocardiolipin (1-MLCL) via the lipase Cld1p. This is followed by the enzyme Taz1p transferring an acyl chain from a phospholipid (e.g. phosphatidylcholine) to reform cardiolipin.

Reactions:
1. Hydrogen Ion + Glycerone phosphate + NADPH => NADP + Glycerol 3-phosphate
2. (2E)-Hexadecenoyl-CoA + Glycerol 3-phosphate => Coenzyme A + 1-palmitoylglycerol 3-phosphate; catalyst: Glycerol-3-phosphate O-acyltransferase (GPT2, SCT1)
3. Palmityl-CoA + 1-palmitoylglycerol 3-phosphate => Coenzyme A + PA(12:0/15:0); catalyst: oleoyl-CoA: lysophosphatidate acyltransferase (LOA1, ALE1, TGL4, SLC1, TGL5)
4. Transport: PA(12:0/15:0) [Mitochondrial Outer Membrane] => PA(12:0/15:0) [Inner Membrane]; transporter: Ups1/Mdm35p heterodimer (UPS1, MDM35)
5. Transport: PA(12:0/15:0) [Endoplasmic Reticulum] => PA(12:0/15:0) [Mitochondrial Outer Membrane]; transporter: ERMES COMPLEX (MMM1, MDM12, MDM10, MDM34)
6. Cytidine triphosphate + Hydrogen Ion + PA(12:0/15:0) => CDP-DG(12:0/15:0) + Pyrophosphate; catalyst: Phosphatidate cytidylyltransferase (CDS1, TAM41); EC 2.7.7.41
7. CDP-DG(12:0/15:0) + Glycerol 3-phosphate => Cytidine monophosphate + PGP(16:0/16:0) + Hydrogen Ion; catalyst: CDP-diacylglycerol--glycerol-3-phosphate 3-phosphatidyltransferase (PGS1); EC 2.7.8.5
8. Water + PGP(16:0/16:0) => PG(16:0/16:0) + Phosphate; catalyst: Phosphatidylglycerophosphatase GEP4, mitochondrial (GEP4); EC 3.1.3.27
9. PG(16:0/16:0) + CDP-DG(18:0/23:1(11Z)) => Cytidine monophosphate + CL(12:0/15:0/18:0/23:1(11Z)) + Hydrogen Ion; catalyst: Cardiolipin synthase (CMP-forming) (CRD1); EC 2.7.8.41
10. CL(12:0/15:0/18:0/23:1(11Z)) => CL(12:0/15:0/18:0/23:1(11Z)) (the change is not specified)
11. CL(12:0/15:0/18:0/23:1(11Z)) => 1-MLCL(0:0/12:0/15:0/18:0); catalyst: lipase Cldp1 (CENPK1137D_3078)
12. 1-MLCL(0:0/12:0/15:0/18:0) => 2-MLCL(12:0/15:0/18:0/0:0)
13. 2-MLCL(12:0/15:0/18:0/0:0) => 2-MLCL(12:0/15:0/18:0/0:0) (the change is not specified)
14. 2-MLCL(12:0/15:0/18:0/0:0) => CL(12:0/15:0/18:0/23:1(11Z)); catalyst: transacylase Taz1p (CENPK1137D_1833)

Proteins:
Glycerol-3-phosphate O-acyltransferase 2 (GPT2, P36148); Glycerol-3-phosphate O-acyltransferase 1 (SCT1, P32784); acyl-CoA:lyso-phospholipid acyltransferase (ALE1, Q08548); Probable 1-acyl-sn-glycerol-3-phosphate acyltransferase (SLC1, P33333); Lipase 4 (TGL4, P36165); Lysophosphatidic acid:oleoyl-CoA acyltransferase 1 (LOA1, Q06508); Lipase 5 (TGL5, Q12043); CDP-diacylglycerol--glycerol-3-phosphate 3-phosphatidyltransferase (PGS1, P25578); Phosphatidate cytidylyltransferase, mitochondrial (TAM41, P53230); Phosphatidylglycerophosphatase GEP4, mitochondrial (GEP4, P38812); Protein UPS1, mitochondrial (UPS1, Q05776); Mitochondrial distribution and morphology protein 34 (MDM34, P53083); Phosphatidate cytidylyltransferase (CDS1, P38221); Mitochondrial distribution and morphology protein 35 (MDM35, O60200); Maintenance of mitochondrial morphology protein 1 (MMM1, P41800); Mitochondrial distribution and morphology protein 10 (MDM10, P18409); Mitochondrial distribution and morphology protein 12 (MDM12, Q92328); Cardiolipin synthase (CMP-forming) (CRD1, Q07560); lipase Cldp1 (CENPK1137D_3078, N1P9W4); transacylase Taz1p (CENPK1137D_1833, N1NWI7)

Metabolites:
(2E)-Hexadecenoyl-CoA; 1-MLCL(0:0/12:0/15:0/18:0); 1-palmitoylglycerol 3-phosphate; 2-MLCL(12:0/15:0/18:0/0:0); CDP-DG(12:0/15:0); CDP-DG(18:0/23:1(11Z)); CL(12:0/15:0/18:0/23:1(11Z)); Coenzyme A; Cytidine monophosphate; Cytidine triphosphate; Glycerol 3-phosphate; Glycerone phosphate; Hydrogen Ion; NADP; NADPH; PA(12:0/15:0); PG(16:0/16:0); PGP(16:0/16:0); Palmityl-CoA; Phosphate; Pyrophosphate; Water

Pathway: Cardiolipin Biosynthesis CL(12:0/15:0/18:0/23:1(11Z)) (SMP0006089, PW006887)